Gut microbiome atlas model msp_1325: Citrate cycle (TCA cycle)
Organism: Megasphaera micronuciformis (metagenomic species pangenome msp_1325)
9 reactions.
The model file names no subsystems; reactions are grouped by the subsystem or pathway that their identifiers have in BiGG, VMH, KEGG or MetaCyc, so a group may be only a fragment of its pathway.

- NAD + L-Malate <-> NADH + Oxaloacetate + H+ in the cytosol. (S)-malate:NAD+ oxidoreductase (EC 1.1.1.37), no gene assigned.
- ATP + Pyruvate + H2CO3 <-> ADP + Phosphate + Oxaloacetate + H+ in the cytosol. Pyruvate:carbon-dioxide ligase (ADP-forming) (EC 6.4.1.1), no gene assigned.
- H2O + Acetyl-CoA + Oxaloacetate -> CoA + H+ + Citrate in the cytosol. Citrate oxaloacetate-lyase ((pro-3S)-CH2COO- -> acetyl-CoA) (EC 2.3.3.1, 2.3.3.3, 4.1.3.7), no gene assigned.
- Citrate <-> H2O + cis-Aconitate in the cytosol. citrate hydro-lyase (EC 4.2.1.3, 4.2.1.4), no gene assigned.
- Isocitrate <-> H2O + cis-Aconitate in the cytosol. isocitrate hydro-lyase (EC 4.2.1.3), no gene assigned.
- NAD + Isocitrate -> NADH + CO2 + 2-Oxoglutarate in the cytosol. Isocitrate:NAD+ oxidoreductase (decarboxylating) (EC 1.1.1.41, 1.1.1.286), no gene assigned.
- CoA + 2-Oxoglutarate + 2 Oxidizedferredoxin -> CO2 + 2 H+ + Succinyl-CoA + 2 Reducedferredoxin in the cytosol. 2-oxoglutarate:ferredoxin oxidoreductase (decarboxylating) (EC 1.2.7.3), no gene assigned.
- L-Malate <-> H2O + Fumarate in the cytosol. (S)-Malate hydro-lyase (EC 4.2.1.2), no gene assigned.
- Succinate + Q <-> Fumarate + QH2 in the cytosol. Succinate:ubiquinone oxidoreductase (EC 1.3.5.1), no gene assigned.